Methane metabolism in Bacillus sp. OK048
Subsystem of 1882761.0 (lanl/friendlyNets), a genome-scale metabolic model of Bacillus sp. OK048. It holds 5 reactions and 3 genes.
The model file names no subsystems; reactions are grouped by the subsystem or pathway that their identifiers have in BiGG, VMH, KEGG or MetaCyc, so a group may be only a fragment of its pathway.

1. methanol:NAD+ oxidoreductase, EC 1.1.1.244
   Methanol + NAD => NADH + Formaldehyde + H+  (cytosol)

2. S-(hydroxymethyl)glutathione synthase, EC 4.4.1.22
   GSH + Formaldehyde <=> S-(Hydroxymethyl)glutathione  (cytosol)

3. ATP:D-fructose-6-phosphate 1-phosphotransferase, EC 2.7.1.11
   D-fructose-6-phosphate + ATP => D-fructose-1,6-bisphosphate + ADP + H+  (cytosol)
   Genes: SDM26241.1

4. D-Fructose-1,6-bisphosphate 1-phosphohydrolase, EC 3.1.3.11
   H2O + D-fructose-1,6-bisphosphate => Phosphate + D-fructose-6-phosphate  (cytosol)
   Genes: SDN01768.1

5. D-fructose-1,6-bisphosphate D-glyceraldehyde-3-phosphate-lyase (glycerone-phosphate-forming), EC 4.1.2.13
   D-fructose-1,6-bisphosphate <=> Glycerone-phosphate + Glyceraldehyde3-phosphate  (cytosol)
   Genes: SDN01695.1